# Metabolic pathways - Dyadobacter chenhuakuii (part 6 of 7)
KEGG pathway dyc01100
Organism: Dyadobacter chenhuakuii (Prokaryotes > Bacteria > Bacteroidota > Dyadobacter)
Genes are placed on KEGG's reference pathway by orthology. The organism may not use every step.

Further reactions:
* Tetrahydrofolate <=> 5,10-Methenyltetrahydrofolate. 5'-Phosphoribosylglycinamide + 5,10-Methenyltetrahydrofolate + H2O <=> 5'-Phosphoribosyl-N-formylglycinamide + Tetrahydrofolate (R04326, EC 2.1.2.2). Catalysed by phosphoribosylglycinamide formyltransferase 1: purN.
* Folate <=> Tetrahydrofolate. Tetrahydrofolate + 2 NADP+ <=> Folate + 2 NADPH + 2 H+ (R00940, EC 1.5.1.3). Catalysed by dihydrofolate reductase: NFI80_13135, NFI80_15840.
* Dihydrofolate <=> Folate. Dihydrofolate + NADP+ <=> Folate + NADPH + H+ (R02236, EC 1.5.1.3). Catalysed by dihydrofolate reductase: NFI80_13135, NFI80_15840.
* L-Methionine <=> Methanethiol. O-Acetyl-L-homoserine + Methanethiol <=> L-Methionine + Acetate (R00651, EC 2.5.1.49). Catalysed by O-acetylhomoserine (thiol)-lyase: NFI80_06740.
* Thiosulfate <=> Sulfite. Thiosulfate + Cyanide ion <=> Sulfite + Thiocyanate (R01931, EC 2.8.1.1). Catalysed by thiosulfate/3-mercaptopyruvate sulfurtransferase: NFI80_04930.
* AMP <=> Adenine. AMP + H2O <=> Adenine + D-Ribose 5-phosphate (R00182, EC 3.2.2.4). Catalysed by AMP nucleosidase: NFI80_03315.
* ATP <=> 3',5'-Cyclic AMP. ATP <=> 3',5'-Cyclic AMP + Diphosphate (R00089, EC 4.6.1.1). Catalysed by adenylate cyclase: NFI80_06825.
* dATP <=> dADP. dATP + Pyruvate <=> dADP + Phosphoenolpyruvate (R01138, EC 2.7.1.40). Catalysed by pyruvate kinase: pyk.
* dADP <=> dAMP. ATP + dAMP <=> ADP + dADP (R01547, EC 2.7.4.3). Catalysed by adenylate kinase: NFI80_16990.
* dAMP <=> Deoxyadenosine. dAMP + H2O <=> Deoxyadenosine + Orthophosphate (R02088, EC 3.1.3.5). Catalysed by 5'-nucleotidase: NFI80_06280; 5'/3'-nucleotidase: surE.
* dAMP <=> Deoxyadenosine. ATP + Deoxyadenosine <=> ADP + dAMP (R02089, EC 2.7.1.76). Catalysed by deoxyadenosine/deoxycytidine kinase: NFI80_05455.
* L-Methionine <=> L-Methionine S-oxide. L-Methionine + Thioredoxin disulfide + H2O <=> L-Methionine S-oxide + Thioredoxin (R02025, EC 1.8.4.14). Catalysed by L-methionine (R)-S-oxide reductase: NFI80_19115.
* Cob(I)yrinate a,c diamide <=> Adenosyl cobyrinate a,c diamide. Cob(I)yrinate a,c diamide + ATP <=> Adenosyl cobyrinate a,c diamide + Triphosphate (R05220, EC 2.5.1.17). Catalysed by cob(I)alamin adenosyltransferase: NFI80_21025.
* Hypoxanthine <=> Adenine. Adenine + H2O <=> Hypoxanthine + Ammonia (R01244, EC 3.5.4.2). Catalysed by adenine deaminase: ade (NFI80_24810).
* IMP <=> Hypoxanthine. IMP + Diphosphate <=> Hypoxanthine + 5-Phospho-alpha-D-ribose 1-diphosphate (R01132, EC 2.4.2.8). Catalysed by hypoxanthine phosphoribosyltransferase: hpt.
* Dimethylallyl diphosphate <=> tRNA containing 6-isopentenyladenosine. Dimethylallyl diphosphate + tRNA adenine <=> Diphosphate + tRNA containing 6-isopentenyladenosine (R01122, EC 2.5.1.75). Catalysed by tRNA dimethylallyltransferase: miaA (NFI80_05815), miaA (NFI80_22865).
* 3-Methyl-2-oxobutanoic acid <=> L-Valine. L-Valine + Pyruvate <=> 3-Methyl-2-oxobutanoic acid + L-Alanine (R01215, EC 2.6.1.66). Catalysed by alanine-synthesizing transaminase: NFI80_23840.
* alpha-D-Glucose <=> D-Fructose (R00878, EC 5.3.1.5). Catalysed by xylose isomerase: xylA (NFI80_13600).
* D-Fructose <=> D-Fructose 6-phosphate. ATP + D-Fructose <=> ADP + D-Fructose 6-phosphate (R00760, EC 2.7.1.4). Catalysed by fructokinase: NFI80_10545, NFI80_11050.
* D-Fructose 1-phosphate <=> Glycerone phosphate. D-Fructose 1-phosphate <=> Glycerone phosphate + D-Glyceraldehyde (R02568, EC 4.1.2.13). Catalysed by fructose-bisphosphate aldolase, class II: NFI80_10630, fbaA.
* alpha-D-Glucose <=> beta-D-Glucose (R01602, EC 5.1.3.3). Catalysed by aldose 1-epimerase: NFI80_12070, NFI80_23345.
* beta-D-Glucose <=> beta-D-Glucose 6-phosphate. ATP + beta-D-Glucose <=> ADP + beta-D-Glucose 6-phosphate (R01600, EC 2.7.1.2). Catalysed by glucokinase: NFI80_01115, NFI80_17710.
* CTP <=> CMP. CTP + H2O <=> CMP + Diphosphate (R00515, EC 3.6.1.-). Catalysed by nucleoside triphosphate pyrophosphatase: NFI80_03295.
* CMP <=> Cytidine. CMP + H2O <=> Cytidine + Orthophosphate (R00511, EC 3.1.3.5). Catalysed by 5'-nucleotidase: NFI80_06280; 5'/3'-nucleotidase: surE.
* CMP <=> Cytidine. ATP + Cytidine <=> ADP + CMP (R00513, EC 2.7.1.48). Catalysed by uridine kinase: NFI80_14460.
* CMP <=> Cytidine. UTP + Cytidine <=> UDP + CMP (R00516). Catalysed by uridine kinase: NFI80_14460.
* CMP <=> Cytidine. GTP + Cytidine <=> GDP + CMP (R00517, EC 2.7.1.48). Catalysed by uridine kinase: NFI80_14460.
* CMP <=> Cytidine. dATP + Cytidine <=> dADP + CMP (R01548). Catalysed by uridine kinase: NFI80_14460.
* CMP <=> Cytidine. dGTP + Cytidine <=> dGDP + CMP (R02091). Catalysed by uridine kinase: NFI80_14460.
* CMP <=> Cytidine. dCTP + Cytidine <=> dCDP + CMP (R02371). Catalysed by uridine kinase: NFI80_14460.
* CMP <=> Cytidine. dUTP + Cytidine <=> dUDP + CMP (R02372). Catalysed by uridine kinase: NFI80_14460.
* CDP <=> CMP. ATP + CMP <=> ADP + CDP (R00512, EC 2.7.4.25). Catalysed by CMP/dCMP kinase: cmk (NFI80_24870).
* dUMP <=> dCMP. dCMP + H2O <=> dUMP + Ammonia (R01663, EC 3.5.4.12). Catalysed by dCMP deaminase: NFI80_06630.
* D-Proline <=> 1-Pyrroline-2-carboxylate. D-Proline + Oxygen <=> 1-Pyrroline-2-carboxylate + Hydrogen peroxide (R02894, EC 1.4.3.3). Catalysed by D-amino-acid oxidase: NFI80_13505.
* L-Serine <=> Dehydroalanine. L-Serine <=> Dehydroalanine + H2O (R00590, EC 4.3.1.17). Catalysed by L-serine dehydratase: NFI80_24920.
* L-Serine <=> 5,10-Methylenetetrahydromethanopterin. L-Serine + 5,6,7,8-Tetrahydromethanopterin <=> 5,10-Methylenetetrahydromethanopterin + Glycine + H2O (R09099, EC 2.1.2.1). Catalysed by glycine hydroxymethyltransferase: NFI80_18475.
* Chitin <=> N-Acetyl-D-glucosamine. Chitin + H2O <=> N-Acetyl-D-glucosamine + Chitin (R01206, EC 3.2.1.14). Catalysed by chitinase: NFI80_09885, NFI80_21960.
* N-Acetyl-D-glucosamine <=> N-Acetyl-D-mannosamine (R01207, EC 5.1.3.8). Catalysed by N-acylglucosamine 2-epimerase: NFI80_08215.
* Chitin <=> Chitobiose. Chitin + H2O <=> Chitobiose + Chitin (R02334, EC 3.2.1.14). Catalysed by chitinase: NFI80_09885, NFI80_21960.
* Chitobiose <=> N-Acetyl-D-glucosamine. Chitobiose + H2O <=> 2 N-Acetyl-D-glucosamine (R00022, EC 3.2.1.52). Catalysed by beta-N-acetylhexosaminidase: NFI80_23900; hexosaminidase: NFI80_15510.
* Uroporphyrinogen I <=> Coproporphyrinogen I. Uroporphyrinogen I <=> Coproporphyrinogen I + 4 CO2 (R04972, EC 4.1.1.37). Catalysed by uroporphyrinogen decarboxylase: hemE.
* Protoporphyrin <=> Magnesium protoporphyrin. ATP + Protoporphyrin + Magnesium cation + H2O <=> ADP + Orthophosphate + Magnesium protoporphyrin + 2 H+ (R03877, EC 6.6.1.1). Catalysed by magnesium chelatase subunit I: NFI80_00030.
* Heme <=> Heme O. Heme + H2O + trans,trans-Farnesyl diphosphate <=> Heme O + Diphosphate (R07411, EC 2.5.1.141). Catalysed by heme o synthase: cyoE (NFI80_19975).
* Heme O <=> Heme A. Heme O + H2O + 2 Acceptor <=> Heme A + 2 Reduced acceptor (R07412, EC 1.17.99.9). Catalysed by heme a synthase: NFI80_19970.
* Hydroxyproline <=> L-1-Pyrroline-3-hydroxy-5-carboxylate. Hydroxyproline + NAD+ <=> L-1-Pyrroline-3-hydroxy-5-carboxylate + NADH + H+ (R03291, EC 1.5.1.2). Catalysed by pyrroline-5-carboxylate reductase: proC.
* Hydroxyproline <=> L-1-Pyrroline-3-hydroxy-5-carboxylate. Hydroxyproline + NADP+ <=> L-1-Pyrroline-3-hydroxy-5-carboxylate + NADPH + H+ (R03293, EC 1.5.1.2). Catalysed by pyrroline-5-carboxylate reductase: proC.
* alpha-D-Ribose 1-phosphate <=> D-Ribose 5-phosphate (R01057, EC 5.4.2.2). Catalysed by phosphoglucomutase: NFI80_12530.
* UMP <=> UTP. UTP + H2O <=> UMP + Diphosphate (R00662, EC 3.6.1.-). Catalysed by nucleoside triphosphate pyrophosphatase: NFI80_03295.
* UMP <=> Uridine. UMP + H2O <=> Uridine + Orthophosphate (R00963, EC 3.1.3.5). Catalysed by 5'-nucleotidase: NFI80_06280; 5'/3'-nucleotidase: surE.
* UMP <=> Uracil. UMP + Diphosphate <=> Uracil + 5-Phospho-alpha-D-ribose 1-diphosphate (R00966, EC 2.4.2.9). Catalysed by uracil phosphoribosyltransferase: upp (NFI80_18060); pyrimidine operon attenuation protein / uracil phosphoribosyltransferase: NFI80_13830, pyrR (NFI80_24100).
* UMP <=> Uridine. UTP + Uridine <=> UDP + UMP (R00967). Catalysed by uridine kinase: NFI80_14460.
* UMP <=> Uridine. GTP + Uridine <=> GDP + UMP (R00968, EC 2.7.1.48). Catalysed by uridine kinase: NFI80_14460.
* UMP <=> Uridine. ITP + Uridine <=> IDP + UMP (R00970). Catalysed by uridine kinase: NFI80_14460.
* UMP <=> Uridine. dGTP + Uridine <=> dGDP + UMP (R01880). Catalysed by uridine kinase: NFI80_14460.
* UMP <=> Uridine. dTTP + Uridine <=> dTDP + UMP (R02097). Catalysed by uridine kinase: NFI80_14460.
* UMP <=> Uridine. dCTP + Uridine <=> dCDP + UMP (R02327). Catalysed by uridine kinase: NFI80_14460.
* UMP <=> Uridine. dUTP + Uridine <=> dUDP + UMP (R02332). Catalysed by uridine kinase: NFI80_14460.
* Thiamin diphosphate <=> Thiamin monophosphate. Thiamin diphosphate + H2O <=> Thiamin monophosphate + Orthophosphate (R00615, EC 3.6.1.-). Catalysed by ribosome biogenesis GTPase / thiamine phosphate phosphatase: rsgA.
* Thiamin diphosphate <=> Thiamin triphosphate. Thiamin diphosphate + ADP <=> Thiamin triphosphate + AMP (R11319, EC 2.7.4.3). Catalysed by adenylate kinase: NFI80_16990.
* 1-Phosphatidyl-D-myo-inositol <=> Inositol 1-phosphate. 1-Phosphatidyl-D-myo-inositol + H2O <=> Inositol 1-phosphate + 1,2-Diacyl-sn-glycerol (R03332, EC 3.1.4.3). Catalysed by phospholipase C: NFI80_04795, NFI80_08065.
* Inositol 1-phosphate <=> myo-Inositol. Inositol 1-phosphate + H2O <=> myo-Inositol + Orthophosphate (R01185, EC 3.1.3.25). Catalysed by myo-inositol-1(or 4)-monophosphatase: NFI80_12275.
* myo-Inositol <=> 2,4,6/3,5-Pentahydroxycyclohexanone. myo-Inositol + NAD+ <=> 2,4,6/3,5-Pentahydroxycyclohexanone + NADH + H+ (R01183, EC 1.1.1.18). Catalysed by myo-inositol 2-dehydrogenase / D-chiro-inositol 1-dehydrogenase: iolG (NFI80_10620).
* 2,4,6/3,5-Pentahydroxycyclohexanone <=> 3D-3,5/4-Trihydroxycyclohexane-1,2-dione. 2,4,6/3,5-Pentahydroxycyclohexanone <=> 3D-3,5/4-Trihydroxycyclohexane-1,2-dione + H2O (R02782, EC 4.2.1.44). Catalysed by inosose dehydratase: iolE (NFI80_10640).
* 3D-3,5/4-Trihydroxycyclohexane-1,2-dione <=> 5-Deoxy-D-glucuronate. 3D-3,5/4-Trihydroxycyclohexane-1,2-dione + H2O <=> 5-Deoxy-D-glucuronate (R08603, EC 3.7.1.22). Catalysed by 3D-(3,5/4)-trihydroxycyclohexane-1,2-dione acylhydrolase (decyclizing): iolD (NFI80_10635).
* 5-Deoxy-D-glucuronate <=> 2-Deoxy-5-keto-D-gluconic acid (R08503, EC 5.3.1.30). Catalysed by 5-deoxy-glucuronate isomerase: iolB (NFI80_10605).
* 2-Polyprenyl-6-methoxy-1,4-benzoquinone <=> 2-Polyprenyl-3-methyl-6-methoxy-1,4-benzoquinone. 2-Polyprenyl-6-methoxy-1,4-benzoquinone + S-Adenosyl-L-methionine <=> 2-Polyprenyl-3-methyl-6-methoxy-1,4-benzoquinone + S-Adenosyl-L-homocysteine (R08774). Catalysed by demethylmenaquinone methyltransferase / 2-methoxy-6-polyprenyl-1,4-benzoquinol methylase: ubiE.
* Links Ubiquinol and Ubiquinone. 2 Ubiquinol + Oxygen + 4 H+ <=> 2 Ubiquinone + 2 H2O + 4 H+ (R11325, EC 7.1.1.7). Catalysed by cytochrome bd ubiquinol oxidase subunit I: NFI80_10825; cytochrome bd ubiquinol oxidase subunit II: NFI80_10830.
* meso-2,6-Diaminoheptanedioate <=> UDP-N-acetylmuramoyl-L-alanyl-gamma-D-glutamyl-meso-2,6-diaminopimelate. ATP + UDP-N-acetylmuramoyl-L-alanyl-D-glutamate + meso-2,6-Diaminoheptanedioate <=> ADP + Orthophosphate + UDP-N-acetylmuramoyl-L-alanyl-gamma-D-glutamyl-meso-2,6-diaminopimelate (R02788, EC 6.3.2.13). Catalysed by UDP-N-acetylmuramoyl-L-alanyl-D-glutamate--2,6-diaminopimelate ligase: NFI80_19270.
* UDP-N-acetylmuramoyl-L-alanyl-gamma-D-glutamyl-meso-2,6-diaminopimelate <=> UDP-N-acetylmuramoyl-L-alanyl-D-glutamyl-6-carboxy-L-lysyl-D-alanyl-D-alanine. ATP + UDP-N-acetylmuramoyl-L-alanyl-gamma-D-glutamyl-meso-2,6-diaminopimelate + D-Alanyl-D-alanine <=> ADP + Orthophosphate + UDP-N-acetylmuramoyl-L-alanyl-D-glutamyl-6-carboxy-L-lysyl-D-alanyl-D-alanine (R04617, EC 6.3.2.10). Catalysed by Alr-MurF fusion protein: NFI80_12320; UDP-N-acetylmuramoyl-tripeptide--D-alanyl-D-alanine ligase: NFI80_14545.
* UDP-N-acetylmuramoyl-L-alanyl-D-glutamyl-6-carboxy-L-lysyl-D-alanyl-D-alanine <=> Undecaprenyl-diphospho-N-acetylmuramoyl-L-alanyl-D-glutamyl-meso-2,6-diaminopimeloyl-D-alanyl-D-alanine. UDP-N-acetylmuramoyl-L-alanyl-D-glutamyl-6-carboxy-L-lysyl-D-alanyl-D-alanine + di-trans,poly-cis-Undecaprenyl phosphate <=> UMP + Undecaprenyl-diphospho-N-acetylmuramoyl-L-alanyl-D-glutamyl-meso-2,6-diaminopimeloyl-D-alanyl-D-alanine (R05630, EC 2.7.8.13). Catalysed by phospho-N-acetylmuramoyl-pentapeptide-transferase: mraY (NFI80_19265).
* Undecaprenyl-diphospho-N-acetylmuramoyl-L-alanyl-D-glutamyl-meso-2,6-diaminopimeloyl-D-alanyl-D-alanine <=> Undecaprenyl-diphospho-N-acetylmuramoyl-(N-acetylglucosamine)-L-alanyl-D-glutamyl-meso-2,6-diaminopimeloyl-D-alanyl-D-alanine. Undecaprenyl-diphospho-N-acetylmuramoyl-L-alanyl-D-glutamyl-meso-2,6-diaminopimeloyl-D-alanyl-D-alanine + UDP-N-acetyl-alpha-D-glucosamine <=> Undecaprenyl-diphospho-N-acetylmuramoyl-(N-acetylglucosamine)-L-alanyl-D-glutamyl-meso-2,6-diaminopimeloyl-D-alanyl-D-alanine + UDP (R05032, EC 2.4.1.227). Catalysed by UDP-N-acetylglucosamine--N-acetylmuramyl-(pentapeptide) pyrophosphoryl-undecaprenol N-acetylglucosamine transferase: murG (NFI80_19865).
* Sucrose <=> D-Glucose + D-Fructose. Sucrose + H2O <=> D-Fructose + D-Glucose (R00801, EC 3.2.1.20). Catalysed by alpha-glucosidase: NFI80_02830.
* alpha,alpha-Trehalose <=> D-Glucose. alpha,alpha-Trehalose + H2O <=> 2 D-Glucose (R00010, EC 3.2.1.28). Catalysed by alpha,alpha-trehalase: treA (NFI80_24125).
* UDP-glucose <=> alpha,alpha'-Trehalose 6-phosphate. UDP-glucose + alpha-D-Glucose 6-phosphate <=> UDP + alpha,alpha'-Trehalose 6-phosphate (R02737, EC 2.4.1.15). Catalysed by trehalose 6-phosphate synthase/phosphatase: NFI80_06405.
* alpha,alpha'-Trehalose 6-phosphate <=> alpha,alpha-Trehalose. alpha,alpha'-Trehalose 6-phosphate + H2O <=> alpha,alpha-Trehalose + Orthophosphate (R02778, EC 3.1.3.12). Catalysed by trehalose 6-phosphate synthase/phosphatase: NFI80_06405.
* Cellobiose <=> D-Glucose. Cellobiose + H2O <=> 2 D-Glucose (R00306, EC 3.2.1.21). Catalysed by beta-glucosidase: NFI80_12860.
* Cellulose <=> Cellodextrin. Cellulose + H2O <=> Cellulose + Cellodextrin (R11307, EC 3.2.1.4). Catalysed by endoglucanase: NFI80_09810, NFI80_10690.
* Cellodextrin <=> Cellobiose. Cellodextrin + (n-2) H2O <=> (n-2) D-Glucose + Cellobiose (R02887, EC 3.2.1.21). Catalysed by beta-glucosidase: NFI80_12860.
* Cellodextrin <=> Cellobiose (R11308, EC 3.2.1.4). Catalysed by endoglucanase: NFI80_09810, NFI80_10690.
* beta-D-Glucoside <=> D-Glucose. beta-D-Glucoside + H2O <=> D-Glucose + ROH (R03527, EC 3.2.1.21). Catalysed by beta-glucosidase: NFI80_12860.
* L-Arabinonate <=> 2-Dehydro-3-deoxy-L-arabinonate. L-Arabinonate <=> 2-Dehydro-3-deoxy-L-arabinonate + H2O (R02522, EC 4.2.1.25). Catalysed by L-arabonate dehydrase: NFI80_14375.
* L-Arabinose <=> L-Ribulose (R01761, EC 5.3.1.4). Catalysed by L-arabinose isomerase: araA (NFI80_03405).
* O-Succinyl-L-homoserine <=> L-Homocysteine. O-Succinyl-L-homoserine + Hydrogen sulfide <=> L-Homocysteine + Succinate (R01288, EC 2.5.1.-). Catalysed by O-succinylhomoserine sulfhydrylase: NFI80_24395.
* (Indol-3-yl)acetamide <=> Indole-3-acetate. (Indol-3-yl)acetamide + H2O <=> Indole-3-acetate + Ammonia (R03096, EC 3.5.1.4). Catalysed by amidase: NFI80_24590.
* 3-Hydroxyanthranilate <=> Cinnavalininate. 2 3-Hydroxyanthranilate + 4 Oxygen <=> Cinnavalininate + 2 Superoxide + 2 Hydrogen peroxide + 2 H+ (R02670, EC 1.11.1.21, 1.11.1.6). Catalysed by catalase: NFI80_02245, NFI80_25190; catalase-peroxidase: katG.
* Nicotinate D-ribonucleotide <=> Nicotinate. Nicotinate D-ribonucleotide + Diphosphate + ADP + Orthophosphate <=> Nicotinate + 5-Phospho-alpha-D-ribose 1-diphosphate + ATP + H2O + H+ (R01724, EC 6.3.4.21). Catalysed by nicotinate phosphoribosyltransferase: NFI80_12655.
* Nicotinate D-ribonucleotide <=> Nicotinate D-ribonucleoside. Nicotinate D-ribonucleotide + H2O <=> Nicotinate D-ribonucleoside + Orthophosphate (R03346, EC 3.1.3.5). Catalysed by 5'-nucleotidase: NFI80_06280; 5'/3'-nucleotidase: surE.
* NAD+ <=> NADP+. ATP + NAD+ <=> ADP + NADP+ (R00104, EC 2.7.1.23). Catalysed by NAD+ kinase: NFI80_18020.
* NAD+ <=> Nicotinamide. NAD+ + Histone N6-acetyl-L-lysine + H2O <=> Nicotinamide + Histone-L-lysine + O-Acetyl-ADP-ribose + H+ (R10633, EC 2.3.1.286). Catalysed by NAD-dependent protein deacetylase/lipoamidase: NFI80_04865.
* NAD+ <=> Nicotinamide. NAD+ + Protein N6-acetyl-L-lysine + H2O <=> Nicotinamide + Protein lysine + O-Acetyl-ADP-ribose + H+ (R10634, EC 2.3.1.286). Catalysed by NAD-dependent protein deacetylase/lipoamidase: NFI80_04865.
* dGDP <=> dGTP. dGTP + Pyruvate <=> dGDP + Phosphoenolpyruvate (R01858, EC 2.7.1.40). Catalysed by pyruvate kinase: pyk.
* dGDP <=> dGMP. ATP + dGMP <=> ADP + dGDP (R02090, EC 2.7.4.8). Catalysed by guanylate kinase: gmk.
* dCDP <=> dCMP. ATP + dCMP <=> ADP + dCDP (R01665, EC 2.7.4.25). Catalysed by CMP/dCMP kinase: cmk.
* 1,4-beta-D-Mannan <=> D-Mannose. 1,4-beta-D-Mannan + (n-1) H2O <=> n D-Mannose (R01332, EC 3.2.1.78). Catalysed by mannan endo-1,4-beta-mannosidase: NFI80_02440.
* L-Alanine <=> Pyruvate. L-Alanine + NAD+ + H2O <=> Pyruvate + Ammonia + NADH + H+ (R00396, EC 1.4.1.1). Catalysed by alanine dehydrogenase: ald (NFI80_10185), NFI80_12445.
* L-Alanine <=> D-Alanine (R00401, EC 5.1.1.1). Catalysed by Alr-MurF fusion protein: NFI80_12320.
* L-Citrulline <=> L-Arginine. L-Arginine + H2O <=> L-Citrulline + Ammonia (R00552, EC 3.5.3.6). Catalysed by arginine deiminase: NFI80_25005.
* 4-Guanidinobutanamide <=> 4-Guanidinobutanoate. 4-Guanidinobutanamide + H2O <=> 4-Guanidinobutanoate + Ammonia (R03180, EC 3.5.1.4). Catalysed by amidase: NFI80_24590.
* D-Arginine <=> 5-Guanidino-2-oxopentanoate. D-Arginine + H2O + Oxygen <=> 5-Guanidino-2-oxopentanoate + Ammonia + Hydrogen peroxide (R02923, EC 1.4.3.3). Catalysed by D-amino-acid oxidase: NFI80_13505.
* Indole <=> L-Tryptophan. L-Serine + Indole <=> L-Tryptophan + H2O (R00674, EC 4.2.1.20). Catalysed by tryptophan synthase alpha chain: trpA; tryptophan synthase beta chain: trpB.
* Pyridoxal phosphate <=> Pyridoxamine phosphate. Pyridoxamine phosphate + H2O + Oxygen <=> Pyridoxal phosphate + Ammonia + Hydrogen peroxide (R00277, EC 1.4.3.5). Catalysed by pyridoxamine 5'-phosphate oxidase: pdxH.
* D-Gluconic acid <=> D-Glucono-1,5-lactone. D-Glucono-1,5-lactone + H2O <=> D-Gluconic acid (R01519, EC 3.1.1.17). Catalysed by gluconolactonase: NFI80_03285, NFI80_13460.
* D-Glucono-1,5-lactone <=> beta-D-Glucose. beta-D-Glucose + NAD+ <=> D-Glucono-1,5-lactone + NADH + H+ (R01520, EC 1.1.1.47). Catalysed by glucose 1-dehydrogenase: NFI80_04780.
* D-Glucono-1,5-lactone <=> beta-D-Glucose. beta-D-Glucose + NADP+ <=> D-Glucono-1,5-lactone + NADPH + H+ (R01521, EC 1.1.1.47). Catalysed by glucose 1-dehydrogenase: NFI80_04780.
* D-Glucono-1,5-lactone <=> D-Glucose. D-Glucose + Ubiquinone <=> D-Glucono-1,5-lactone + Ubiquinol (R06620, EC 1.1.5.2). Catalysed by quinoprotein glucose dehydrogenase: NFI80_06210, NFI80_09605, NFI80_12465, NFI80_14065.
* D-Gluconic acid <=> 6-Phospho-D-gluconate. ATP + D-Gluconic acid <=> ADP + 6-Phospho-D-gluconate (R01737, EC 2.7.1.12). Catalysed by gluconokinase: NFI80_13175.
* 2-Dehydro-3-deoxy-D-gluconate <=> (4S)-4,6-Dihydroxy-2,5-dioxohexanoate. 2-Dehydro-3-deoxy-D-gluconate + NAD+ <=> (4S)-4,6-Dihydroxy-2,5-dioxohexanoate + NADH + H+ (R01542, EC 1.1.1.127). Catalysed by 2-dehydro-3-deoxy-D-gluconate 5-dehydrogenase: kduD (NFI80_23260).
* Thymidine <=> dTMP. ATP + Thymidine <=> ADP + dTMP (R01567, EC 2.7.1.21). Catalysed by thymidine kinase: NFI80_15170.
* dTTP <=> dTMP. dTTP + H2O <=> dTMP + Diphosphate (R11323, EC 3.6.1.-). Catalysed by nucleoside triphosphate pyrophosphatase: NFI80_03295.
* Thymidine <=> dTMP. dTMP + H2O <=> Thymidine + Orthophosphate (R01569, EC 3.1.3.5). Catalysed by 5'-nucleotidase: NFI80_06280; 5'/3'-nucleotidase: surE.
* 3-Hydroxypimeloyl-CoA <=> 3-Oxopimeloyl-CoA. 3-Hydroxypimeloyl-CoA + NAD+ <=> 3-Oxopimeloyl-CoA + NADH + H+ (R05305, EC 1.1.1.35). Catalysed by 3-hydroxyacyl-CoA dehydrogenase: NFI80_19300.
* 3-Oxopimeloyl-CoA <=> Glutaryl-CoA. 3-Oxopimeloyl-CoA + CoA <=> Glutaryl-CoA + Acetyl-CoA (R05586, EC 2.3.1.16). Catalysed by acetyl-CoA acyltransferase: NFI80_19415.
* Biotin <=> Biotinyl-5'-AMP. ATP + Biotin <=> Diphosphate + Biotinyl-5'-AMP (R01074, EC 6.3.4.15). Catalysed by BirA family transcriptional regulator, biotin operon repressor / biotin---[acetyl-CoA-carboxylase] ligase: NFI80_12055.
* Biotinyl-5'-AMP <=> Holo-[carboxylase]. Biotinyl-5'-AMP + Apo-[carboxylase] <=> AMP + Holo-[carboxylase] (R05145, EC 6.3.4.15). Catalysed by BirA family transcriptional regulator, biotin operon repressor / biotin---[acetyl-CoA-carboxylase] ligase: NFI80_12055.
* HCO3- <=> CO2. HCO3- + H+ <=> CO2 + H2O (R10092, EC 4.2.1.1). Catalysed by carbonic anhydrase: can (NFI80_13870), can (NFI80_22830).
* ADP-glucose <=> D-Glucose 1-phosphate. ADP-glucose + H2O <=> AMP + D-Glucose 1-phosphate (R00951, EC 3.6.1.21). Catalysed by ADP-sugar diphosphatase: NFI80_09135.
* alpha-Maltose 1-phosphate <=> Amylose. alpha-Maltose 1-phosphate + Amylose(n) <=> Orthophosphate + Amylose(n+2) (R09994, EC 2.4.99.16). Catalysed by starch synthase (maltosyl-transferring): NFI80_10435.
* Starch <=> Dextrin. Starch <=> Dextrin + Maltose (R02112, EC 3.2.1.1). Catalysed by alpha-amylase: NFI80_03290, NFI80_07565; maltose alpha-D-glucosyltransferase / alpha-amylase: NFI80_04235, NFI80_09625, treS (NFI80_10440).
* Maltodextrin <=> Maltose. Maltodextrin + H2O <=> Maltose (R11262, EC 3.2.1.1). Catalysed by alpha-amylase: NFI80_03290, NFI80_07565; maltose alpha-D-glucosyltransferase / alpha-amylase: NFI80_04235, NFI80_09625, treS.
* Maltose <=> D-Glucose. Maltose + H2O <=> 2 D-Glucose (R00028, EC 3.2.1.20). Catalysed by alpha-glucosidase: NFI80_02830.
* Maltose <=> alpha,alpha-Trehalose (R01557, EC 5.4.99.16). Catalysed by maltose alpha-D-glucosyltransferase / alpha-amylase: NFI80_04235, NFI80_09625, treS.
* 4a-Hydroxytetrahydrobiopterin <=> Dihydrobiopterin. 4a-Hydroxytetrahydrobiopterin <=> Dihydrobiopterin + H2O (R04734, EC 4.2.1.96). Catalysed by 4a-hydroxytetrahydrobiopterin dehydratase: NFI80_12260.
* Tetrahydrobiopterin <=> 7,8-Dihydrobiopterin. Tetrahydrobiopterin + NADP+ <=> 7,8-Dihydrobiopterin + NADPH + H+ (R11765, EC 1.5.1.3). Catalysed by dihydrofolate reductase: NFI80_13135, NFI80_15840.
* O-Acetyl-L-serine <=> S-Sulfo-L-cysteine. O-Acetyl-L-serine + Thiosulfate <=> S-Sulfo-L-cysteine + Acetate (R03132, EC 2.5.1.144). Catalysed by S-sulfo-L-cysteine synthase (O-acetyl-L-serine-dependent): cysM (NFI80_21270).
* Naringenin <=> Naringenin 7-O-beta-D-glucoside. Naringenin 7-O-beta-D-glucoside + H2O <=> Naringenin + beta-D-Glucose (R13081, EC 3.2.1.21). Catalysed by beta-glucosidase: NFI80_12860.
* N-Acetylneuraminate <=> N-Acetyl-D-mannosamine. N-Acetylneuraminate <=> N-Acetyl-D-mannosamine + Pyruvate (R01811, EC 4.1.3.3). Catalysed by N-acetylneuraminate lyase: NFI80_08230.
* (S)-4-Hydroxymandelonitrile <=> Dhurrin. Dhurrin + H2O <=> (S)-4-Hydroxymandelonitrile + beta-D-Glucose (R10035, EC 3.2.1.21). Catalysed by beta-glucosidase: NFI80_12860.
* 3-Dehydrosphinganine <=> Oxidized ceramide. 3-Dehydrosphinganine + Acyl-CoA <=> Oxidized ceramide + CoA (R13552, EC 2.3.1.-). Catalysed by bacterial ceramide synthase: NFI80_24645.
* Galactosylceramide <=> GM4. Galactosylceramide + N-Acetylneuraminate <=> GM4 + H2O (R04018, EC 3.2.1.18). Catalysed by sialidase-1: NFI80_08210.
* L-Ribulose 5-phosphate <=> L-Ribulose. ATP + L-Ribulose <=> ADP + L-Ribulose 5-phosphate (R02439, EC 2.7.1.16). Catalysed by L-ribulokinase: NFI80_03400.
* Molybdoenzyme molybdenum cofactor <=> Cytidylyl molybdenum cofactor. Molybdoenzyme molybdenum cofactor + CTP <=> Cytidylyl molybdenum cofactor + Diphosphate (R11582, EC 2.7.7.76). Catalysed by molybdenum cofactor cytidylyltransferase: NFI80_01205.
* 5-Oxoproline <=> L-Glutamate. ATP + 5-Oxoproline + 2 H2O <=> ADP + Orthophosphate + L-Glutamate (R00251, EC 3.5.2.9). Catalysed by 5-oxoprolinase (ATP-hydrolysing): NFI80_15670.
* Propanoate <=> Propanoyl-CoA. ATP + Propanoate + CoA <=> AMP + Diphosphate + Propanoyl-CoA (R00925, EC 6.2.1.1). Catalysed by acetyl-CoA synthetase: acs.
* Propanoate <=> Propanoyl phosphate. ATP + Propanoate <=> ADP + Propanoyl phosphate (R01353, EC 2.7.2.1). Catalysed by acetate kinase: NFI80_24615.
* D-Tagatose 6-phosphate <=> D-Tagatose 1,6-bisphosphate. D-Tagatose 6-phosphate + ATP <=> D-Tagatose 1,6-bisphosphate + ADP (R03236, EC 2.7.1.11). Catalysed by 6-phosphofructokinase 1: pfkA; 6-phosphofructokinase 2: NFI80_14335.
* D-Tagatose 6-phosphate <=> D-Tagatose 1,6-bisphosphate. CTP + D-Tagatose 6-phosphate <=> CDP + D-Tagatose 1,6-bisphosphate (R03237, EC 2.7.1.11). Catalysed by 6-phosphofructokinase 1: pfkA; 6-phosphofructokinase 2: NFI80_14335.
* D-Tagatose 6-phosphate <=> D-Tagatose 1,6-bisphosphate. UTP + D-Tagatose 6-phosphate <=> UDP + D-Tagatose 1,6-bisphosphate (R03238, EC 2.7.1.11). Catalysed by 6-phosphofructokinase 1: pfkA; 6-phosphofructokinase 2: NFI80_14335.
* D-Tagatose 6-phosphate <=> D-Tagatose 1,6-bisphosphate. ITP + D-Tagatose 6-phosphate <=> IDP + D-Tagatose 1,6-bisphosphate (R03239, EC 2.7.1.11). Catalysed by 6-phosphofructokinase 1: pfkA; 6-phosphofructokinase 2: NFI80_14335.
* myo-Inositol 4-phosphate <=> myo-Inositol. myo-Inositol 4-phosphate + H2O <=> myo-Inositol + Orthophosphate (R01186, EC 3.1.3.25). Catalysed by myo-inositol-1(or 4)-monophosphatase: NFI80_12275.
* Agmatine <=> N-Carbamoylputrescine. Agmatine + H2O <=> N-Carbamoylputrescine + Ammonia (R01416, EC 3.5.3.12). Catalysed by agmatine deiminase: NFI80_24310.
* N-Carbamoylputrescine <=> Putrescine. N-Carbamoylputrescine + H2O <=> Putrescine + CO2 + Ammonia (R01152, EC 3.5.1.53). Catalysed by N-carbamoylputrescine amidase: NFI80_24345.
* Agmatine <=> N1-[(S)-3-amino-3-carboxypropyl]agmatine. N1-[(S)-3-amino-3-carboxypropyl]agmatine + NADP+ + H2O <=> Agmatine + L-Aspartate 4-semialdehyde + NADPH + H+ (R13291, EC 1.5.1.55). Catalysed by carboxyaminopropylagmatine dehydrogenase: NFI80_23020.
* N1-[(S)-3-amino-3-carboxypropyl]agmatine <=> N1-(3-Aminopropyl)agmatine. N1-[(S)-3-amino-3-carboxypropyl]agmatine <=> N1-(3-Aminopropyl)agmatine + CO2 (R13284, EC 4.1.1.127). Catalysed by carboxyaminopropylagmatine decarboxylase: nspC (NFI80_07010).
* L-Glutamate 5-semialdehyde <=> L-Glutamate. L-Glutamate 5-semialdehyde + NAD+ + H2O <=> L-Glutamate + NADH + H+ (R00245, EC 1.2.1.88). Catalysed by 1-pyrroline-5-carboxylate dehydrogenase: pruA.
* 3'-Phosphoadenylyl sulfate <=> Adenylyl sulfate. 3'-Phosphoadenylyl sulfate + H2O <=> Adenylyl sulfate + Orthophosphate (R00508, EC 3.1.3.7). Catalysed by bifunctional oligoribonuclease and PAP phosphatase NrnA: NFI80_15245.
* D-Galactose <=> D-Tagatose (R13545, EC 5.3.1.4). Catalysed by L-arabinose isomerase: araA.
* UDP-L-arabinose <=> UDP-L-arabinofuranose (R09009, EC 5.4.99.9). Catalysed by UDP-galactopyranose mutase: glf.
* Lactose <=> alpha-D-Glucose + D-Galactose. Lactose + H2O <=> alpha-D-Glucose + D-Galactose (R01678, EC 3.2.1.23). Catalysed by beta-galactosidase: NFI80_16760.
* Raffinose <=> Sucrose. Raffinose + H2O <=> D-Galactose + Sucrose (R01103, EC 3.2.1.22). Catalysed by alpha-galactosidase: NFI80_02475.
* Melibiose <=> D-Glucose. Melibiose + H2O <=> D-Galactose + D-Glucose (R01101, EC 3.2.1.22). Catalysed by alpha-galactosidase: NFI80_02475.
* D-Gal alpha 1->6D-Gal alpha 1->6D-Glucose <=> D-Galactose. D-Gal alpha 1->6D-Gal alpha 1->6D-Glucose + H2O <=> D-Galactose + Melibiose (R05549, EC 3.2.1.22). Catalysed by alpha-galactosidase: NFI80_02475.
* Raffinose <=> Stachyose. Stachyose + H2O <=> Raffinose + D-Galactose (R03634, EC 3.2.1.22). Catalysed by alpha-galactosidase: NFI80_02475.
* sn-Glycerol 3-phosphate <=> Glycerone phosphate. sn-Glycerol 3-phosphate + NAD+ <=> Glycerone phosphate + NADH + H+ (R00842, EC 1.1.1.94). Catalysed by glycerol-3-phosphate dehydrogenase (NAD(P)+): NFI80_23130.
* sn-Glycerol 3-phosphate <=> Glycerone phosphate. sn-Glycerol 3-phosphate + NADP+ <=> Glycerone phosphate + NADPH + H+ (R00844, EC 1.1.1.94). Catalysed by glycerol-3-phosphate dehydrogenase (NAD(P)+): NFI80_23130.
